MetaCyc:tetrapyrrole biosynthesis I (from glutamate) in an organism or community that the file does not name
Subsystem of Model Exported from COBRA Toolbox (emilpaulitz/PCM), a genome-scale metabolic model of an organism or community that the file does not name. It holds 4 reactions and 5 genes.

1. (S)-4-Amino-5-oxopentanoate 4,5-aminomutase, EC 5.4.3.8
   S-4-Amino-5-oxopentanoate => 5-Aminolevulinate  (chloroplast)
   Genes: ATws_4_3G44110 or ATws_4_5G61910

2. porphobilinogen synthase, EC 4.2.1.24
   2 5-Aminolevulinate => 2 H2O, water + H+, proton + Porphobilinogen  (chloroplast)
   Genes: ATws_4_1G62700

3. uroporphyrinogen I synthetase d0, EC 2.5.1.61
   H2O, water + 4 Porphobilinogen => 4 Ammonia + Hydroxymethylbilane  (chloroplast)
   Genes: ATws_4_5G16940

4. URO-synthase_d0, EC 4.2.1.75
   Hydroxymethylbilane <=> H2O, water + Uroporphyrinogen_III  (chloroplast)
   Genes: ATws_4_2G25740

Genes: ATws_4_3G44110, ATws_4_5G61910, ATws_4_1G62700, ATws_4_5G16940, ATws_4_2G25740